Pathway: Microbial metabolism in diverse environments - Stanieria sp. NIES-3757 (part 2 of 2)
KEGG pathway stan01120
Organism: Stanieria sp. NIES-3757 (Prokaryotes > Bacteria > Cyanobacteriota > Stanieria)
Projected from a reference pathway through KEGG orthologs, so not all of it need apply to this organism.

Further reactions:
- Succinate semialdehyde <=> Succinate. Succinate semialdehyde + NADP+ + H2O <=> Succinate + NADPH + H+ (R00714, EC 1.2.1.16, 1.2.1.79). Catalysed by succinate-semialdehyde dehydrogenase / glutarate-semialdehyde dehydrogenase: STA3757_06840.
- L-Glutamate <=> L-Glutamine. 2 L-Glutamate + 2 Oxidized ferredoxin <=> L-Glutamine + 2-Oxoglutarate + 2 Reduced ferredoxin + 2 H+ (R00021, EC 1.4.7.1). Catalysed by glutamate synthase (ferredoxin): STA3757_00340, gltB (STA3757_02320).
- L-Glutamate <=> L-Glutamine. 2 L-Glutamate + NADP+ <=> L-Glutamine + 2-Oxoglutarate + NADPH + H+ (R00114, EC 1.4.1.13). Catalysed by glutamate synthase (NADPH) small chain: STA3757_02310.
- 2-Oxoglutarate <=> Succinyl-CoA. 2-Oxoglutarate + CoA + NAD+ <=> Succinyl-CoA + CO2 + NADH + H+ (R08549, EC 1.2.1.105). Catalysed by dihydrolipoyl dehydrogenase: STA3757_23280.
- L-Glutamate <=> L-Glutamyl-tRNA(Glu). tRNA(Glu) + L-Glutamate + ATP <=> L-Glutamyl-tRNA(Glu) + Diphosphate + AMP (R05578, EC 6.1.1.17). Catalysed by glutamyl-tRNA synthetase: STA3757_12940.
- L-Glutamyl-tRNA(Glu) <=> (S)-4-Amino-5-oxopentanoate. L-Glutamyl-tRNA(Glu) + NADPH + H+ <=> (S)-4-Amino-5-oxopentanoate + tRNA(Glu) + NADP+ (R04109, EC 1.2.1.70). Catalysed by glutamyl-tRNA reductase: STA3757_40960.
- (S)-4-Amino-5-oxopentanoate <=> 5-Aminolevulinate. 5-Aminolevulinate <=> (S)-4-Amino-5-oxopentanoate (R02272, EC 5.4.3.8). Catalysed by glutamate-1-semialdehyde 2,1-aminomutase: STA3757_31090, hemL (STA3757_33830).
- 5-Aminolevulinate <=> Porphobilinogen. 2 5-Aminolevulinate <=> Porphobilinogen + 2 H2O (R00036, EC 4.2.1.24). Catalysed by porphobilinogen synthase: STA3757_11900.
- Porphobilinogen <=> Hydroxymethylbilane. 4 Porphobilinogen + H2O <=> Hydroxymethylbilane + 4 Ammonia (R00084, EC 2.5.1.61). Catalysed by hydroxymethylbilane synthase: STA3757_47120.
- Hydroxymethylbilane <=> Uroporphyrinogen III. Hydroxymethylbilane <=> Uroporphyrinogen III + H2O (R03165, EC 4.2.1.75). Catalysed by uroporphyrinogen III methyltransferase / synthase: STA3757_38780.
- Uroporphyrinogen III <=> Precorrin 2. 2 S-Adenosyl-L-methionine + Uroporphyrinogen III <=> 2 S-Adenosyl-L-homocysteine + Precorrin 2 (R03194, EC 2.1.1.107). Catalysed by uroporphyrin-III C-methyltransferase: STA3757_09830; uroporphyrinogen III methyltransferase / synthase: STA3757_38780.
- 3-Phospho-D-glycerate <=> 3-Phosphonooxypyruvate. 3-Phospho-D-glycerate + NAD+ <=> 3-Phosphonooxypyruvate + NADH + H+ (R01513, EC 1.1.1.95). Catalysed by D-3-phosphoglycerate dehydrogenase / 2-oxoglutarate reductase: STA3757_11710.
- D-Fructose 6-phosphate <=> D-Erythrose 4-phosphate. D-Fructose 6-phosphate + Orthophosphate <=> Acetyl phosphate + D-Erythrose 4-phosphate + H2O (R00761, EC 4.1.2.22). Catalysed by xylulose-5-phosphate/fructose-6-phosphate phosphoketolase: STA3757_11620.
- D-Fructose 6-phosphate <=> D-Fructose 1,6-bisphosphate. Diphosphate + D-Fructose 6-phosphate <=> Orthophosphate + D-Fructose 1,6-bisphosphate (R00764, EC 2.7.1.90). Catalysed by ATP-dependent phosphofructokinase / diphosphate-dependent phosphofructokinase: STA3757_16360.
- D-Ribose 5-phosphate <=> 5-Phospho-alpha-D-ribose 1-diphosphate. ATP + D-Ribose 5-phosphate <=> AMP + 5-Phospho-alpha-D-ribose 1-diphosphate (R01049, EC 2.7.6.1). Catalysed by ribose-phosphate pyrophosphokinase: STA3757_20970.
- L-Serine <=> O-Acetyl-L-serine. L-Serine + Acetyl-CoA <=> O-Acetyl-L-serine + CoA (R00586, EC 2.3.1.30). Catalysed by serine O-acetyltransferase: cysE (STA3757_37880).
- Hydrogen sulfide + O-Acetyl-L-serine <=> Acetate + L-Cysteine. O-Acetyl-L-serine + Hydrogen sulfide <=> L-Cysteine + Acetate (R00897, EC 2.5.1.47). Catalysed by cysteine synthase: cysK (STA3757_12220), STA3757_38500.
- L-Serine <=> 5,10-Methylenetetrahydromethanopterin. L-Serine + 5,6,7,8-Tetrahydromethanopterin <=> 5,10-Methylenetetrahydromethanopterin + Glycine + H2O (R09099, EC 2.1.2.1). Catalysed by glycine hydroxymethyltransferase: glyA.
- 2-Phospho-D-glycerate <=> 3-Phospho-D-glycerate (R01518, EC 5.4.2.12). Catalysed by 2,3-bisphosphoglycerate-independent phosphoglycerate mutase: STA3757_18800.
- alpha-D-Glucose 6-phosphate <=> beta-D-Fructose 6-phosphate (R02740, EC 5.3.1.9). Catalysed by glucose-6-phosphate isomerase: STA3757_30020.
- Homogentisate <=> 4-Maleylacetoacetate. Homogentisate + Oxygen <=> 4-Maleylacetoacetate (R02519, EC 1.13.11.5). Catalysed by homogentisate 1,2-dioxygenase: STA3757_35970.
- 4-Hydroxybenzoate <=> Phenol. 4-Hydroxybenzoate <=> Phenol + CO2 (R01238, EC 4.1.1.61). Catalysed by flavin prenyltransferase: STA3757_28260.
- S-(Hydroxymethyl)glutathione <=> S-Formylglutathione. S-(Hydroxymethyl)glutathione + NAD+ <=> S-Formylglutathione + NADH + H+ (R06983, EC 1.1.1.284). Catalysed by S-(hydroxymethyl)glutathione dehydrogenase / alcohol dehydrogenase: STA3757_09800.
- S-Formylglutathione <=> Formate. S-Formylglutathione + H2O <=> Formate + Glutathione (R00527, EC 3.1.2.12). Catalysed by S-formylglutathione hydrolase: STA3757_45850.
- 4-Cresol <=> 4-Hydroxybenzaldehyde. 4-Cresol + 4 Oxidized azurin + H2O <=> 4-Hydroxybenzaldehyde + 4 Reduced azurin + 4 H+ (R02675, EC 1.17.9.1). Catalysed by 4-cresol dehydrogenase (hydroxylating) flavoprotein subunit: STA3757_22280.
- D-Gluconic acid <=> 6-Phospho-D-gluconate. ATP + D-Gluconic acid <=> ADP + 6-Phospho-D-gluconate (R01737, EC 2.7.1.12). Catalysed by gluconokinase: STA3757_14260.
- L-Aspartate 4-semialdehyde <=> (2S,4S)-4-Hydroxy-2,3,4,5-tetrahydrodipicolinate. L-Aspartate 4-semialdehyde + Pyruvate <=> (2S,4S)-4-Hydroxy-2,3,4,5-tetrahydrodipicolinate + H2O (R10147, EC 4.3.3.7). Catalysed by 4-hydroxy-tetrahydrodipicolinate synthase: STA3757_27820.
- (S)-Allantoin <=> Allantoate. (S)-Allantoin + H2O <=> Allantoate (R02425, EC 3.5.2.5). Catalysed by allantoinase: STA3757_28390.
- Urea <=> HCO3- + Ammonia. Urea + 2 H2O <=> HCO3- + 2 Ammonia (R13420, EC 3.5.1.5). Catalysed by urease subunit alpha: ureC (STA3757_26640); urease subunit beta: ureB (STA3757_12290); urease subunit gamma: STA3757_12280.
- Ammonia <=> L-Glutamine. ATP + L-Glutamate + Ammonia <=> ADP + Orthophosphate + L-Glutamine (R00253, EC 6.3.1.2). Catalysed by glutamine synthetase: glnN (STA3757_17470), STA3757_45830.
- Sulfate <=> Adenylyl sulfate. ADP + Sulfate <=> Orthophosphate + Adenylyl sulfate (R00530, EC 2.7.7.5). Catalysed by sulfate adenylyltransferase (ADP) / ATP adenylyltransferase: STA3757_28430.
- 3'-Phosphoadenylyl sulfate <=> Adenylyl sulfate. 3'-Phosphoadenylyl sulfate + H2O <=> Adenylyl sulfate + Orthophosphate (R00508, EC 3.1.3.7). Catalysed by 3'(2'), 5'-bisphosphate nucleotidase: cysQ (STA3757_07690).
- Hydrogen sulfide <=> Polysulfide. n Hydrogen sulfide + n Quinone <=> Polysulfide + n Hydroquinone (R10152, EC 1.8.5.4). Catalysed by sulfide:quinone oxidoreductase: STA3757_38490.
- Thiosulfate <=> Sulfite. Thiosulfate + Cyanide ion <=> Sulfite + Thiocyanate (R01931, EC 2.8.1.1). Catalysed by thiosulfate/3-mercaptopyruvate sulfurtransferase: STA3757_32140.
- D-Glucose 1-phosphate <=> UDP-glucose. UTP + D-Glucose 1-phosphate <=> Diphosphate + UDP-glucose (R00289, EC 2.7.7.9). Catalysed by UTP--glucose-1-phosphate uridylyltransferase: STA3757_13800.
- UDP-glucose <=> UDP-glucuronate. UDP-glucose + H2O + 2 NAD+ <=> UDP-glucuronate + 2 NADH + 2 H+ (R00286, EC 1.1.1.22). Catalysed by UDPglucose 6-dehydrogenase: STA3757_07470.
- (R)-Lactate <=> Pyruvate. (R)-Lactate + NAD+ <=> Pyruvate + NADH + H+ (R00704, EC 1.1.1.28). Catalysed by D-lactate dehydrogenase: STA3757_04870.
- Ethanol <=> Acetaldehyde. Ethanol + NAD+ <=> Acetaldehyde + NADH + H+ (R00754, EC 1.1.1.1). Catalysed by S-(hydroxymethyl)glutathione dehydrogenase / alcohol dehydrogenase: STA3757_09800; alcohol dehydrogenase, propanol-preferring: STA3757_04750.
- D-Fructose 1-phosphate <=> Glycerone phosphate. D-Fructose 1-phosphate <=> Glycerone phosphate + D-Glyceraldehyde (R02568, EC 4.1.2.13). Catalysed by fructose-bisphosphate aldolase, class II: STA3757_44360; fructose-bisphosphate aldolase, class I: STA3757_37340.
- alpha-D-Glucose <=> beta-D-Glucose (R01602, EC 5.1.3.3). Catalysed by aldose 1-epimerase: STA3757_04170.
- beta-D-Glucose <=> D-Glucono-1,5-lactone. beta-D-Glucose + NAD+ <=> D-Glucono-1,5-lactone + NADH + H+ (R01520, EC 1.1.1.47). Catalysed by glucose 1-dehydrogenase: STA3757_07280, STA3757_20600.
- beta-D-Glucose <=> D-Glucono-1,5-lactone. beta-D-Glucose + NADP+ <=> D-Glucono-1,5-lactone + NADPH + H+ (R01521, EC 1.1.1.47). Catalysed by glucose 1-dehydrogenase: STA3757_07280, STA3757_20600.
- beta-D-Glucose <=> beta-D-Glucose 6-phosphate. ATP + beta-D-Glucose <=> ADP + beta-D-Glucose 6-phosphate (R01600, EC 2.7.1.2). Catalysed by glucokinase: STA3757_22400; glucokinase: STA3757_44530.
- beta-D-Glucose <=> beta-D-Glucose 6-phosphate. Polyphosphate + beta-D-Glucose <=> Polyphosphate + beta-D-Glucose 6-phosphate (R02187, EC 2.7.1.63). Catalysed by polyphosphate glucokinase: STA3757_02200.
- alpha-D-Glucose <=> alpha-D-Glucose 6-phosphate. ATP + alpha-D-Glucose <=> ADP + alpha-D-Glucose 6-phosphate (R01786, EC 2.7.1.2). Catalysed by glucokinase: STA3757_22400; glucokinase: STA3757_44530.
- alpha-D-Glucose <=> alpha-D-Glucose 6-phosphate. Polyphosphate + alpha-D-Glucose <=> Polyphosphate + alpha-D-Glucose 6-phosphate (R02189, EC 2.7.1.63). Catalysed by polyphosphate glucokinase: STA3757_02200.
- D-Glucose 1-phosphate <=> alpha-D-Glucose 6-phosphate (R00959, EC 5.4.2.2). Catalysed by phosphoglucomutase: STA3757_19930.
- Benzoyl phosphate <=> Benzoate. Benzoyl phosphate + H2O <=> Benzoate + Orthophosphate (R01421, EC 3.6.1.7). Catalysed by acylphosphatase: STA3757_17400.
- Pyridoxine <=> Pyridoxal. Pyridoxine + NADP+ <=> Pyridoxal + NADPH + H+ (R01708, EC 1.1.1.65). Catalysed by pyridoxine 4-dehydrogenase: STA3757_21110.
- Pyridoxamine <=> Pyridoxal. Pyridoxamine + H2O + Oxygen <=> Pyridoxal + Ammonia + Hydrogen peroxide (R01710, EC 1.4.3.5). Catalysed by pyridoxamine 5'-phosphate oxidase: STA3757_07420, STA3757_37890, STA3757_43480.
- Pyridoxine <=> Pyridoxal. Pyridoxine + Oxygen <=> Pyridoxal + Hydrogen peroxide (R01711, EC 1.4.3.5). Catalysed by pyridoxamine 5'-phosphate oxidase: STA3757_07420, STA3757_37890, STA3757_43480.
- L-Homoserine <=> O-Phospho-L-homoserine. ATP + L-Homoserine <=> ADP + O-Phospho-L-homoserine (R01771, EC 2.7.1.39). Catalysed by homoserine kinase: STA3757_40940.
- O-Phospho-L-homoserine <=> L-Threonine. O-Phospho-L-homoserine + H2O <=> L-Threonine + Orthophosphate (R01466, EC 4.2.3.1). Catalysed by threonine synthase: STA3757_11560, thrC (STA3757_25260).
- L-Homoserine <=> L-Aspartate 4-semialdehyde. L-Homoserine + NAD+ <=> L-Aspartate 4-semialdehyde + NADH + H+ (R01773, EC 1.1.1.3). Catalysed by homoserine dehydrogenase: thrA (STA3757_12960).
- L-Homoserine <=> L-Aspartate 4-semialdehyde. L-Homoserine + NADP+ <=> L-Aspartate 4-semialdehyde + NADPH + H+ (R01775, EC 1.1.1.3). Catalysed by homoserine dehydrogenase: thrA.
- LL-2,6-Diaminoheptanedioate <=> meso-2,6-Diaminoheptanedioate (R02735, EC 5.1.1.7). Catalysed by diaminopimelate epimerase: STA3757_00850.
- meso-2,6-Diaminoheptanedioate <=> L-Lysine. meso-2,6-Diaminoheptanedioate <=> L-Lysine + CO2 (R00451, EC 4.1.1.20). Catalysed by diaminopimelate decarboxylase: STA3757_48290.
- O-Phospho-L-serine <=> 3-Phosphonooxypyruvate. O-Phospho-L-serine + 2-Oxoglutarate <=> 3-Phosphonooxypyruvate + L-Glutamate (R04173, EC 2.6.1.52). Catalysed by phosphoserine aminotransferase: STA3757_13720.
- 2,3,4,5-Tetrahydrodipicolinate <=> (2S,4S)-4-Hydroxy-2,3,4,5-tetrahydrodipicolinate. 2,3,4,5-Tetrahydrodipicolinate + NAD+ + H2O <=> (2S,4S)-4-Hydroxy-2,3,4,5-tetrahydrodipicolinate + NADH + H+ (R04198, EC 1.17.1.8). Catalysed by 4-hydroxy-tetrahydrodipicolinate reductase: STA3757_36020.
- 2,3,4,5-Tetrahydrodipicolinate <=> (2S,4S)-4-Hydroxy-2,3,4,5-tetrahydrodipicolinate. 2,3,4,5-Tetrahydrodipicolinate + NADP+ + H2O <=> (2S,4S)-4-Hydroxy-2,3,4,5-tetrahydrodipicolinate + NADPH + H+ (R04199, EC 1.17.1.8). Catalysed by 4-hydroxy-tetrahydrodipicolinate reductase: STA3757_36020.
- Protoanemonin <=> cis-Acetylacrylate. Protoanemonin + H2O <=> cis-Acetylacrylate (R05510, EC 3.1.1.45). Catalysed by carboxymethylenebutenolidase: STA3757_03070, STA3757_29480, STA3757_29890.
- N-Succinyl-LL-2,6-diaminoheptanedioate <=> N-Succinyl-2-L-amino-6-oxoheptanedioate. N-Succinyl-LL-2,6-diaminoheptanedioate + 2-Oxoglutarate <=> N-Succinyl-2-L-amino-6-oxoheptanedioate + L-Glutamate (R04475, EC 2.6.1.17). Catalysed by acetylornithine/N-succinyldiaminopimelate aminotransferase: STA3757_16140.
- cis-4-Carboxymethylenebut-2-en-4-olide <=> 2-Maleylacetate. cis-4-Carboxymethylenebut-2-en-4-olide + H2O <=> 2-Maleylacetate (R03893, EC 3.1.1.45). Catalysed by carboxymethylenebutenolidase: STA3757_03070, STA3757_29480, STA3757_29890.
- Chloroacetic acid <=> Glycolate. Chloroacetic acid + H2O <=> Glycolate + Hydrochloric acid (R05287, EC 3.8.1.3). Catalysed by haloacetate dehalogenase: STA3757_45500.
- trans-3-Chloro-2-propene-1-ol <=> trans-3-Chloroallyl aldehyde. trans-3-Chloro-2-propene-1-ol + NAD+ <=> trans-3-Chloroallyl aldehyde + NADH + H+ (R05233, EC 1.1.1.1). Catalysed by S-(hydroxymethyl)glutathione dehydrogenase / alcohol dehydrogenase: STA3757_09800; alcohol dehydrogenase, propanol-preferring: STA3757_04750.
- cis-3-Chloro-2-propene-1-ol <=> cis-3-Chloroallyl aldehyde. cis-3-Chloro-2-propene-1-ol + NAD+ <=> cis-3-Chloroallyl aldehyde + NADH + H+ (R05234, EC 1.1.1.1). Catalysed by S-(hydroxymethyl)glutathione dehydrogenase / alcohol dehydrogenase: STA3757_09800; alcohol dehydrogenase, propanol-preferring: STA3757_04750.
- Hydroxylaminobenzene <=> 2-Aminophenol. 2-Aminophenol <=> Hydroxylaminobenzene (R05383, EC 5.4.4.1). Catalysed by (hydroxyamino)benzene mutase: habB (STA3757_21470).
- cis-2-Chloro-4-carboxymethylenebut-2-en-1,4-olide <=> 2-Chloromaleylacetate. cis-2-Chloro-4-carboxymethylenebut-2-en-1,4-olide + H2O <=> 2-Chloromaleylacetate (R05511, EC 3.1.1.45). Catalysed by carboxymethylenebutenolidase: STA3757_03070, STA3757_29480, STA3757_29890.
- trans-4-Carboxymethylenebut-2-en-4-olide <=> 2-Maleylacetate. trans-4-Carboxymethylenebut-2-en-4-olide + H2O <=> 2-Maleylacetate (R06838, EC 3.1.1.45). Catalysed by carboxymethylenebutenolidase: STA3757_03070, STA3757_29480, STA3757_29890.
- 1-Carboxybiuret <=> Urea-1,3-dicarboxylate. 1-Carboxybiuret + H2O <=> Urea-1,3-dicarboxylate + Ammonia (R12333, EC 3.5.1.131). Catalysed by 1-carboxybiuret hydrolase: STA3757_18880.
- 2,5-Dichloro-carboxymethylenebut-2-en-4-olide <=> 2,5-Dichloro-4-oxohex-2-enedioate. 2,5-Dichloro-carboxymethylenebut-2-en-4-olide + H2O <=> 2,5-Dichloro-4-oxohex-2-enedioate (R06835, EC 3.1.1.45). Catalysed by carboxymethylenebutenolidase: STA3757_03070, STA3757_29480, STA3757_29890.
- 1-Hydroxymethylnaphthalene <=> 1-Naphthaldehyde. 1-Hydroxymethylnaphthalene + NAD+ <=> 1-Naphthaldehyde + NADH + H+ (R06917, EC 1.1.1.1). Catalysed by S-(hydroxymethyl)glutathione dehydrogenase / alcohol dehydrogenase: STA3757_09800; alcohol dehydrogenase, propanol-preferring: STA3757_04750.
- (2-Naphthyl)methanol <=> 2-Naphthaldehyde. (2-Naphthyl)methanol + NAD+ <=> 2-Naphthaldehyde + NADH + H+ (R06927, EC 1.1.1.1). Catalysed by S-(hydroxymethyl)glutathione dehydrogenase / alcohol dehydrogenase: STA3757_09800; alcohol dehydrogenase, propanol-preferring: STA3757_04750.
- Trinitrotoluene <=> 4-Hydroxylamino-2,6-dinitrotoluene. Trinitrotoluene + 2 NADPH + 2 H+ <=> 4-Hydroxylamino-2,6-dinitrotoluene + 2 NADP+ + H2O (R08014, EC 1.-.-.-). Catalysed by N-ethylmaleimide reductase: STA3757_29350, STA3757_45440.
- Trinitrotoluene <=> 4-Hydroxylamino-2,6-dinitrotoluene. Trinitrotoluene + 2 NADH + 2 H+ <=> 4-Hydroxylamino-2,6-dinitrotoluene + 2 NAD+ + H2O (R08017, EC 1.-.-.-). Catalysed by N-ethylmaleimide reductase: STA3757_29350, STA3757_45440.
- Trinitrotoluene <=> 2-Hydroxylamino-4,6-dinitrotoluene. Trinitrotoluene + 2 NADH + 2 H+ <=> 2-Hydroxylamino-4,6-dinitrotoluene + 2 NAD+ + H2O (R08042, EC 1.-.-.-). Catalysed by N-ethylmaleimide reductase: STA3757_29350, STA3757_45440.
- 5-Fluoromuconolactone <=> 2-Maleylacetate. 5-Fluoromuconolactone + H2O <=> 2-Maleylacetate + Hydrofluoric acid (R08120, EC 3.1.1.45). Catalysed by carboxymethylenebutenolidase: STA3757_03070, STA3757_29480, STA3757_29890.
- 4-Fluoromuconolactone <=> 2-Maleylacetate. 4-Fluoromuconolactone + H2O <=> 2-Maleylacetate + Hydrofluoric acid (R08121, EC 3.1.1.45). Catalysed by carboxymethylenebutenolidase: STA3757_03070, STA3757_29480, STA3757_29890.
- 2,3,5-Trichlorodienelactone <=> 2,3,5-Trichloromaleylacetate. 2,3,5-Trichlorodienelactone + H2O <=> 2,3,5-Trichloromaleylacetate (R09136, EC 3.1.1.45). Catalysed by carboxymethylenebutenolidase: STA3757_03070, STA3757_29480, STA3757_29890.
- 3-Chloro-2-methyldienelactone <=> 3-Chloro-2-methylmaleylacetate. 3-Chloro-2-methyldienelactone + H2O <=> 3-Chloro-2-methylmaleylacetate (R09220, EC 3.1.1.45). Catalysed by carboxymethylenebutenolidase: STA3757_03070, STA3757_29480, STA3757_29890.
- 2-Chloro-5-methyl-cis-dienelactone <=> 2-Chloro-5-methylmaleylacetate. 2-Chloro-5-methyl-cis-dienelactone + H2O <=> 2-Chloro-5-methylmaleylacetate (R09222, EC 3.1.1.45). Catalysed by carboxymethylenebutenolidase: STA3757_03070, STA3757_29480, STA3757_29890.
- 2,4-Dimethylphenol <=> 4-Hydroxy-3-methylbenzaldehyde. 2,4-Dimethylphenol + 4 Oxidized azurin + H2O <=> 4-Hydroxy-3-methylbenzaldehyde + 4 Reduced azurin + 4 H+ (R11194, EC 1.17.9.1). Catalysed by 4-cresol dehydrogenase (hydroxylating) flavoprotein subunit: STA3757_22280.

Modules complete in this genome:
- Pentose phosphate pathway (Pentose phosphate cycle) (M00004)
- Pentose phosphate pathway, oxidative phase, glucose-6P => ribulose-5P (M00006)
- Pentose phosphate pathway, non-oxidative phase, fructose-6P => ribose-5P (M00007)
- Assimilatory sulfate reduction, sulfate => H2S (M00176)
- Assimilatory nitrate reduction, nitrate => ammonia (M00531)
- Reductive pentose phosphate cycle (Calvin cycle) (M00165)

Related pathways:
- Glycolysis / Gluconeogenesis; Citrate cycle (TCA cycle); Pentose phosphate pathway; Fructose and mannose metabolism; Ascorbate and aldarate metabolism; Purine metabolism; Glycine, serine and threonine metabolism; Lysine biosynthesis; Lysine degradation; Tyrosine metabolism; Phenylalanine metabolism; Chlorocyclohexane and chlorobenzene degradation; Fluorobenzoate degradation; Inositol phosphate metabolism; Pyruvate metabolism; Toluene degradation; Chloroalkane and chloroalkene degradation; Naphthalene degradation; Aminobenzoate degradation; Glyoxylate and dicarboxylate metabolism; Nitrotoluene degradation; Styrene degradation; Methane metabolism; Carbon fixation in photosynthetic organisms; Vitamin B6 metabolism; Nicotinate and nicotinamide metabolism; Atrazine degradation; Nitrogen metabolism; Sulfur metabolism
